AGORA2 Cutibacterium acnes HL092PA1: Starch and sucrose metabolism
Organism: Cutibacterium acnes HL092PA1
17 reactions and 25 genes.

reaction | equation | compartment | EC | gene rule | PMID
BGLA: 1,4-beta-D-Glucan glucohydrolase | cellobiose + H2O → 2 D-glucose | cytosol | 3.2.1.21 | HMPREF9584_RS04675 or (HMPREF9584_RS04475 or WP_002517802.1) | -
MADGBG: beta-glucosidase (methyl-alpha-D-glucoside) | H2O + alpha-Methyl-D-glucoside ⇌ D-glucose + methanol | cytosol | 3.2.1.21 | HMPREF9584_RS04675 | -
MBDGBG: beta-glucosidase | H2O + beta-Methylglucoside ⇌ D-glucose + methanol | cytosol | 3.2.1.21 | HMPREF9584_RS04675 | -
MLTP4: Maltose phosphorylase | Maltose + phosphate ⇌ beta D-Glucose 1-phosphate + D-glucose | cytosol | 2.4.1.8 | HMPREF9584_RS04085 and HMPREF9584_RS04085 | -
TREGLUDR2: alpha,alpha-Trehalose:orthophosphate beta-D-glucosyltransferase | phosphate + Trehalose ⇌ beta D-Glucose 1-phosphate + D-glucose | cytosol | 2.4.1.64 | HMPREF9584_RS04085 and HMPREF9584_RS04085 | -
S1FBFRCTSLT: Sucrose:sucrose 1F-beta-D-fructosyltransferase | 2 Sucrose ⇌ 1F-beta-D-Fructosylsucrose + D-glucose | cytosol | - | WP_002526492.1 or HMPREF9584_RS00170 | -
GLCP: glycogen phosphorylase | Glycogen + phosphate → D-Glucose 1-phosphate | cytosol | - | WP_002517298.1 or HMPREF9584_RS09040 | -
G16BPS: 3 phospho D glyceroyl phosphate alpha D glucose 1 phosphate 6 phosphotransferase | 3-Phospho-D-glyceroyl phosphate + D-Glucose 1-phosphate ⇌ 3-Phospho-D-glycerate + Alpha-D-Glucose 1,6-bisphosphate | cytosol | - | WP_011183599.1 or HMPREF9584_RS09100 or WP_002526097.1 | -
TRE6PS: alpha,alpha-trehalose-phosphate synthase (UDP-forming) | D-Glucose 6-phosphate + UDPglucose → H+ + alpha,alpha-Trehalose 6-phosphate + UDP | cytosol | 2.4.1.15 | HMPREF9584_RS04825 | -
TRE6PP: trehalose-phosphatase | H2O + alpha,alpha-Trehalose 6-phosphate → phosphate + Trehalose | cytosol | 3.1.3.12 | HMPREF9584_RS04820 | -
MTI: maltose trehalose isomerase | Trehalose ⇌ Maltose | cytosol | 5.4.99.16 | (HMPREF9584_RS04060 or WP_002526306.1) or (HMPREF9584_RS06500 or WP_002515157.1) | -
AMALT1: Amylomaltase (maltotriose) | Maltose + maltotriose → D-glucose + Maltotetraose | cytosol | 2.4.1.25 | HMPREF9584_RS00160 | -
AMALT2: Amylomaltase (maltotetraose) | Maltose + Maltotetraose → D-glucose + maltopentaose | cytosol | 2.4.1.25 | HMPREF9584_RS00160 | -
AMALT3: Amylomaltase (maltopentaose) | Maltose + maltopentaose → D-glucose + Maltohexaose | cytosol | 2.4.1.25 | HMPREF9584_RS00160 | -
AMALT4: Amylomaltase (maltohexaose) | Maltose + Maltohexaose → D-glucose + maltoheptaose | cytosol | 2.4.1.25 | HMPREF9584_RS00160 | -
MALT: Alpha-Glucosidase | H2O + Maltose → 2 D-glucose | cytosol | 3.2.1.20 | (HMPREF9584_RS08555 or HMPREF9584_RS01235 or HMPREF9584_RS01230) or (WP_002526417.1 or HMPREF9584_RS01920) | -
TREH: Alpha, Alpha-Trehalase | H2O + Trehalose → 2 D-glucose | cytosol | 3.2.1.28 | WP_002518535.1 or HMPREF9584_RS08560 | -

Genes: HMPREF9584_RS00160, HMPREF9584_RS04675, HMPREF9584_RS04475, WP_002517802.1, WP_011183599.1, HMPREF9584_RS09100, WP_002526097.1, WP_002517298.1, HMPREF9584_RS09040, HMPREF9584_RS08555, HMPREF9584_RS01235, HMPREF9584_RS01230, WP_002526417.1, HMPREF9584_RS01920, HMPREF9584_RS04085, HMPREF9584_RS04060, WP_002526306.1, HMPREF9584_RS06500, WP_002515157.1, WP_002526492.1, HMPREF9584_RS00170, HMPREF9584_RS04820, HMPREF9584_RS04825, WP_002518535.1, HMPREF9584_RS08560